Alternate Carbon Metabolism in an organism or community that the file does not name (part 1 of 2)
Subsystem of SRR9220042.asm1 (Gibbons-Lab/2021_microbiome_course_data), a genome-scale metabolic model of an organism or community that the file does not name. It holds 208 reactions and 243 genes.
The model file names no subsystems; reactions are grouped by the subsystem or pathway that their identifiers have in BiGG, VMH, KEGG or MetaCyc, so a group may be only a fragment of its pathway.

1. S-Propane-1,2-diol facilitated transport
   (S)-Propane-1,2-diol [extracellular space] <=> (S)-Propane-1,2-diol [cytosol]
   Genes: k141_0_29
   MetaNetX MNXR94684

2. Lacaldehyde reductase (S-propane-1,2-diol forming), EC 1.1.1.77
   H+ + L-Lactaldehyde + NADH <=> (S)-Propane-1,2-diol + NAD+  (cytosol)
   Genes: k141_168_15 or k141_304_77
   Rhea 15933, 15934; KEGG R02258; MetaNetX MNXR95714

3. 1,3-propanediol dehydrogenase
   3-Hydroxypropanal + H+ + NADPH <=> 1,3-Propanediol + NADP+  (cytosol)
   Genes: k141_121_23

4. 2-dehydro-D-gluconate reductase (NADH)
   2-Dehydro-D-gluconate + H+ + NADH => D-Gluconate + NAD+  (cytosol)
   Genes: k141_134_20
   Rhea 27910, 27911; MetaNetX MNXR94783

5. 5-keto-D-gluconate 5-reductase
   D-Gluconate + NAD+ <=> 5-Dehydro-D-gluconate + H+ + NADH  (cytosol)
   Genes: k141_141_121 or k141_304_31

6. 5-dehydro-D-gluconate reductase, EC 1.1.1.69
   5-Dehydro-D-gluconate + H+ + NADPH => D-Gluconate + NADP+  (cytosol)
   Genes: k141_141_121
   Rhea 23936, 23937; KEGG R01740; MetaNetX MNXR95065

7. Gluconokinase, EC 2.7.1.12
   ATP + D-Gluconate => 6-Phospho-D-gluconate + ADP + H+  (cytosol)
   Genes: k141_141_123 or k141_301_97
   Rhea 19433, 19434; KEGG R01737; MetaNetX MNXR100390

8. Phosphogluconate phosphatase
   6-Phospho-D-gluconate + H2O => D-Gluconate + Phosphate  (cytosol)
   Genes: k141_141_34 or k141_221_32

9. L-idonate 5-dehydrogenase, EC 1.1.1.264, 1.1.1.366
   5-Dehydro-D-gluconate + H+ + NADH <=> L-Idonate + NAD+  (cytosol)
   Rhea 21172, 21173; KEGG R05683; MetaNetX MNXR100801

10. 2-dehydro-D-gluconate reductase (NADPH), EC 1.1.1.215
   2-Dehydro-D-gluconate + H+ + NADPH => D-Gluconate + NADP+  (cytosol)
   Genes: k141_134_20
   Rhea 16653, 16654; KEGG R01739; MetaNetX MNXR94784

11. 2hh24dd hydratase
   2-Hydroxyhepta-2-4-dienedioate + H2O => 2,4-Dihydroxyhept-2-enedioate  (cytosol)
   Genes: k141_168_9
   MetaNetX MNXR137939

12. 2,4-dihydroxyhept-2-ene-1,7-dioic acid aldolase, EC 4.1.2.52
   2,4-Dihydroxyhept-2-enedioate => Pyruvate + Succinic semialdehyde  (cytosol)
   Genes: k141_136_60
   KEGG R01647; MetaNetX MNXR138233

13. 2-dehydro-3-deoxy-6-phosphogalactonate aldolase, EC 4.1.2.21, 4.1.2.55
   2-Dehydro-3-deoxy-D-galactonate 6-phosphate <=> Glyceraldehyde 3-phosphate + Pyruvate  (cytosol)
   Genes: k141_231_16
   Rhea 24464, 24465; KEGG R01064; MetaNetX MNXR97220

14. Glyceraldehyde-3-phosphate phosphatase
   Glyceraldehyde 3-phosphate + H2O => D-Glyceraldehyde + Phosphate  (cytosol)
   Genes: k141_194_35

15. Alcohol dehydrogenase (glycerol), EC 1.1.1.21, 1.1.1.72
   D-Glyceraldehyde + H+ + NADH <=> Glycerol + NAD+  (cytosol)
   Genes: k141_118_26 or k141_118_28 or k141_121_23 or k141_150_22 or k141_156_10 or k141_168_15 or k141_317_13 or k141_40_24
   Rhea 30027, 30028; KEGG R01036; MetaNetX MNXR95709

16. Glycerol dehydrogenase, EC 1.1.1.6
   Glycerol + NAD+ => Dihydroxyacetone + H+ + NADH  (cytosol)
   Genes: k141_0_51 or k141_133_28 or k141_301_168
   Rhea 13769, 13770; KEGG R01034; MetaNetX MNXR100326

17. Dihydroxyacetone phosphotransferase, EC 2.7.1.121
   Dihydroxyacetone + Phosphoenolpyruvate => Dihydroxyacetone phosphate + Pyruvate  (cytosol)
   Genes: (k141_105_16 and k141_105_17) or (k141_105_16 and k141_105_17 and k141_296_14) or (k141_105_16 and k141_105_17 and k141_105_18 and k141_296_13 and k141_296_14)
   Rhea 18381, 18382; KEGG R01012; MetaNetX MNXR97364

18. Alkaline phosphatase, EC 3.1.3.1, 3.1.3.2
   Dihydroxyacetone phosphate + H2O => Dihydroxyacetone + Phosphate  (cytosol)
   Genes: k141_141_34 or k141_168_35
   Rhea 51728, 51729; KEGG R01010; MetaNetX MNXR95764

19. L-fuculose 1-phosphate aldolase, EC 4.1.2.17
   L-Fuculose 1-phosphate <=> Dihydroxyacetone phosphate + L-Lactaldehyde  (cytosol)
   Genes: k141_141_81 or k141_304_76 or k141_45_6
   Rhea 12933, 12934; KEGG R02262; MetaNetX MNXR99470

20. Glycerol-3-phosphate dehydrogenase (NADP), EC 1.1.1.94
   Glycerol 3-phosphate + NADP+ <=> Dihydroxyacetone phosphate + H+ + NADPH  (cytosol)
   Genes: k141_310_55
   Rhea 11096, 11097; KEGG R00844; MetaNetX MNXR99877

21. Rhamnulose-1-phosphate aldolase, EC 4.1.2.19
   L-Rhamnulose 1-phosphate <=> Dihydroxyacetone phosphate + L-Lactaldehyde  (cytosol)
   Genes: k141_0_3 or k141_0_5
   Rhea 19689, 19690; KEGG R02263; MetaNetX MNXR104043

22. Tagatose-bisphosphate aldolase, EC 4.1.2.40
   D-Tagatose 1,6-biphosphate <=> Dihydroxyacetone phosphate + Glyceraldehyde 3-phosphate  (cytosol)
   Genes: k141_267_41 or (k141_150_13 and k141_255_2) or (k141_150_13 and k141_267_34) or (k141_255_2 and k141_255_3) or (k141_267_34 and k141_267_41)
   Rhea 22948, 22949; KEGG R01069; MetaNetX MNXR104798

23. Lactaldehyde dehydrogenase, EC 1.2.1.22
   H2O + L-Lactaldehyde + NAD+ => 2 H+ + L-Lactate + NADH  (cytosol)
   Genes: k141_118_26 or k141_132_51 or k141_138_12 or k141_72_9
   Rhea 14277, 14278; KEGG R01446; MetaNetX MNXR101018

24. Lacaldehyde reductase (S-propane-1,2-diol forming)
   H+ + L-Lactaldehyde + NADPH => (S)-Propane-1,2-diol + NADP+  (cytosol)
   Genes: k141_246_13

25. Methylisocitrate lyase, EC 4.1.3.30
   Methylisocitrate <=> Pyruvate + Succinate  (cytosol)
   Genes: k141_87_13
   Rhea 16809, 16810; KEGG R00409; MetaNetX MNXR101415

26. 3-oxoacid CoA-transferase (Succinyl-CoA: 3-methylbutanoate)
   3-Methylbutanoic acid + Succinyl-CoA <=> Isovaleryl-CoA + Succinate  (cytosol)
   Genes: k141_51_4
   MetaNetX MNXR102149

27. 3-Methylbutanoyl-CoA:(acceptor) 2,3-oxidoreductase, EC 1.3.8.4, 1.3.8.7, 1.3.99.10
   FAD + Isovaleryl-CoA <=> 3-Methylbut-2-enoyl-CoA + FADH2  (cytosol)
   Genes: k141_189_33
   Rhea 12276, 12277; KEGG R04095; MetaNetX MNXR95318

28. Propanoyl-CoA: succinate CoA-transferase, EC 2.8.3.1
   Propanoyl-CoA + Succinate => Propionate (n-C3:0) + Succinyl-CoA  (cytosol)
   Genes: k141_51_4
   MetaNetX MNXR103103

29. Acetate-CoA ligase (ADP-forming), EC 6.2.1.13
   ATP + CoA + Propionate (n-C3:0) => ADP + Phosphate + Propanoyl-CoA  (cytosol)
   Genes: k141_45_135
   MetaNetX MNXR95221

30. 2-methylcitrate synthase, EC 2.3.3.5
   H2O + Oxaloacetate + Propanoyl-CoA => 2-Methylcitrate + CoA + H+  (cytosol)
   Genes: k141_311_2
   Rhea 23780, 23781; KEGG R00931; MetaNetX MNXR101417

31. 2-methylcitrate dehydratase, EC 4.2.1.79
   2-Methylcitrate => Cis-2-Methylaconitate + H2O  (cytosol)
   Rhea 17725, 17726; KEGG R04424; MetaNetX MNXR101413

32. 2-methylisocitrate dehydratase, EC 4.2.1.99
   Cis-2-Methylaconitate + H2O <=> Methylisocitrate  (cytosol)
   Genes: k141_132_22 or k141_293_19 or k141_311_59
   Rhea 17941, 17942; KEGG R04425; MetaNetX MNXR101580

33. Propanoyl-CoA:NADP+ 2-oxidoreductase, EC 1.3.1.-, 1.3.1.84
   NADP+ + Propanoyl-CoA <=> H+ + NADPH + Propenoyl-CoA  (cytosol)
   Genes: k141_150_22
   Rhea 26454, 26455; KEGG R00919; MetaNetX MNXR102415

34. Phosphate acetyltransferase, EC 2.3.1.222, 2.3.1.8
   Phosphate + Propanoyl-CoA => CoA + Propanoyl phosphate  (cytosol)
   Genes: k141_135_4 or k141_138_4 or k141_61_21
   Rhea 28046, 28047; KEGG R00921; MetaNetX MNXR102416

35. Propionate kinase, EC 2.7.2.15
   ADP + Propanoyl phosphate <=> ATP + Propionate (n-C3:0)  (cytosol)
   Genes: k141_138_9 or k141_177_77 or k141_267_20 or k141_61_20
   MetaNetX MNXR95897

36. Methylmalonyl-CoA mutase
   Succinyl-CoA => (S)-Methylmalonyl-CoA  (cytosol)
   Genes: k141_51_7
   MetaNetX MNXR101660

37. Methylmalonyl-CoA decarboxylase, EC 4.1.1.41, 4.1.1.9
   H+ + (S)-Methylmalonyl-CoA => CO2 + Propanoyl-CoA  (cytosol)
   Genes: k141_51_5
   Rhea 21396, 21397; KEGG R00923; MetaNetX MNXR101656

38. Methylmalonyl-CoA epimerase, EC 5.1.99.1
   (R)-Methylmalonyl-CoA <=> (S)-Methylmalonyl-CoA  (cytosol)
   Rhea 20553, 20554; KEGG R02765; MetaNetX MNXR101657

39. Methylmalonyl-CoA mutase, EC 5.4.99.2
   Succinyl-CoA => (R)-Methylmalonyl-CoA  (cytosol)
   Genes: k141_51_7
   Rhea 22888, 22889; KEGG R00833; MetaNetX MNXR101661

40. Glycerol kinase, EC 2.7.1.30
   ATP + Glycerol => ADP + Glycerol 3-phosphate + H+  (cytosol)
   Genes: k141_0_28 or k141_141_123 or k141_304_73
   Rhea 21644, 21645; KEGG R00847; MetaNetX MNXR100348

41. Glycerol-3-phosphatase, EC 3.1.3.2, 3.1.3.21
   Glycerol 3-phosphate + H2O => Glycerol + Phosphate  (cytosol)
   Genes: k141_288_29 or k141_311_112 or k141_61_17
   KEGG R00841; MetaNetX MNXR99894

42. 3-hydroxycinnamate hydroxylase, EC 1.14.13.127
   3-hydroxycinnamic acid + H+ + NADH + O2 => 2,3-dihydroxicinnamic acid + H2O + NAD+  (cytosol)
   Genes: k141_168_6
   Rhea 27846, 27847; KEGG R06787; MetaNetX MNXR94893

43. 2,3-dihydroxycinnamate 1,2-dioxygenase, EC 1.13.11.16
   2,3-dihydroxicinnamic acid + O2 => H+ + 2-hydroxy-6-ketononatrienedioate  (cytosol)
   Genes: k141_168_7
   KEGG R06788; MetaNetX MNXR97379

44. 2-hydroxy-6-ketononotrienedioate hydrolase, EC 3.7.1.14
   H2O + 2-hydroxy-6-ketononatrienedioate => Fumarate + H+ + 2-Oxopent-4-enoate  (cytosol)
   Genes: k141_168_8
   MetaNetX MNXR138519

45. 2-oxopent-4-enoate hydratase, EC 4.2.1.80
   H2O + 2-Oxopent-4-enoate => 4-Hydroxy-2-oxopentanoate  (cytosol)
   Genes: k141_168_9
   Rhea 22580, 22581; MetaNetX MNXR126136

46. 4-hydroxy-2-oxopentanoate aldolase, EC 4.1.2.n4, 4.1.3.39
   4-Hydroxy-2-oxopentanoate => Acetaldehyde + Pyruvate  (cytosol)
   Genes: k141_168_11
   KEGG R00750; MetaNetX MNXR100679

47. Aldehyde dehydrogenase (acetaldehyde, NAD), EC 1.2.1.3, 1.2.1.5
   Acetaldehyde + H2O + NAD+ => Acetate + 2 H+ + NADH  (cytosol)
   Genes: k141_118_26 or k141_132_51 or k141_138_12 or k141_141_4 or k141_194_54 or k141_296_43
   Rhea 25294, 25295; KEGG R00710; MetaNetX MNXR95749

48. Aldehyde dehydrogenase (acetaldehyde, NADP), EC 1.2.1.-, 1.2.1.4, 1.2.1.5
   Acetaldehyde + H2O + NADP+ => Acetate + 2 H+ + NADPH  (cytosol)
   Genes: k141_118_26 or k141_121_17 or k141_121_23 or k141_132_51 or k141_138_12 or k141_246_13 or k141_289_15
   Rhea 25298, 25299; KEGG R00711; MetaNetX MNXR95750

49. 3-(3-hydroxy-phenyl)propionate hydroxylase, EC 1.14.13.127
   3-(3-hydroxy-phenyl)propionate + H+ + NADH + O2 => 3-(2,3-Dihydroxyphenyl)propanoate + H2O + NAD+  (cytosol)
   Genes: k141_168_6
   Rhea 24785, 24786; KEGG R06786; MetaNetX MNXR94903

50. 2,3-dihydroxypheylpropionate 1,2-dioxygenase, EC 1.13.11.16
   3-(2,3-Dihydroxyphenyl)propanoate + O2 => H+ + 2-Hydroxy-6-oxonona-2,4-diene-1,9-dioate  (cytosol)
   Genes: k141_168_7
   Rhea 23840, 23841; KEGG R04376; MetaNetX MNXR100695

51. 2-hydroxy-6-ketonona-2,4-dienedioic acid hydrolase, EC 3.7.1.14
   H2O + 2-Hydroxy-6-oxonona-2,4-diene-1,9-dioate => H+ + 2-Oxopent-4-enoate + Succinate  (cytosol)
   Genes: k141_168_8
   MetaNetX MNXR138518

52. Alpha-amylase
   1,4-alpha-D-glucan => Maltohexaose  (cytosol)
   Genes: k141_177_103
   MetaNetX MNXR95153

53. Amylomaltase (maltohexaose), EC 2.4.1.25
   Maltose + Maltohexaose => D-Glucose + Maltoheptaose  (cytosol)
   Genes: k141_301_74
   MetaNetX MNXR95803

54. Xylose isomerase, EC 5.3.1.5
   D-Glucose <=> D-Fructose  (cytosol)
   Genes: k141_134_34
   Rhea 28546, 28547; KEGG R00307; MetaNetX MNXR105254

55. Hexokinase (D-fructose:ATP), EC 2.7.1.1, 2.7.1.4
   ATP + D-Fructose => ADP + D-Fructose 6-phosphate + H+  (cytosol)
   Genes: k141_150_17 or k141_168_46 or k141_194_80 or k141_314_6
   KEGG R00867; MetaNetX MNXR100614

56. Allulose 6-phosphate epimerase, EC 5.1.3.-
   Allulose 6-phosphate <=> D-Fructose 6-phosphate  (cytosol)
   Genes: k141_45_116
   KEGG R09031; MetaNetX MNXR95774

57. D-fructose 6-phosphate phosphatase
   D-Fructose 6-phosphate + H2O => D-Fructose + Phosphate  (cytosol)
   Genes: k141_129_58 or k141_141_34 or k141_231_12 or k141_311_112 or k141_61_17
   MetaNetX MNXR99077

58. Mannitol-1-phosphate 5-dehydrogenase, EC 1.1.1.17
   D-Mannitol 1-phosphate + NAD+ <=> D-Fructose 6-phosphate + H+ + NADH  (cytosol)
   Genes: k141_118_35
   Rhea 19661, 19662; KEGG R02703; MetaNetX MNXR101311

59. Mannose-6-phosphate isomerase, EC 5.3.1.8
   D-Mannose 6-phosphate <=> D-Fructose 6-phosphate  (cytosol)
   Genes: k141_131_43 or k141_35_3
   KEGG R01819; MetaNetX MNXR101382

60. Sorbitol-6-phosphate dehydrogenase, EC 1.1.1.140
   NAD+ + D-Sorbitol 6-phosphate <=> D-Fructose 6-phosphate + H+ + NADH  (cytosol)
   Genes: k141_141_45
   Rhea 19837, 19838; KEGG R05607; MetaNetX MNXR104285

61. Maltodextrin glucosidase (maltoheptaose), EC 3.2.1.20
   H2O + Maltoheptaose => D-Glucose + Maltohexaose  (cytosol)
   Genes: k141_210_13 or k141_273_12 or k141_311_108
   MetaNetX MNXR101623

62. Maltodextrin glucosidase (maltohexaose), EC 3.2.1.20
   H2O + Maltohexaose => D-Glucose + Maltopentaose  (cytosol)
   Genes: k141_210_13 or k141_273_12 or k141_311_108
   MetaNetX MNXR101622

63. Amylomaltase (maltopentaose), EC 2.4.1.25
   Maltose + Maltopentaose => D-Glucose + Maltohexaose  (cytosol)
   Genes: k141_301_74
   MetaNetX MNXR95802

64. Maltodextrin phosphorylase (maltohexaose), EC 2.4.1.1
   Maltohexaose + Phosphate <=> D-Glucose 1-phosphate + Maltopentaose  (cytosol)
   Genes: k141_301_75
   Rhea 29683, 29684; MetaNetX MNXR101633

65. Maltodextrin phosphorylase (maltopentaose), EC 2.4.1.1
   Maltopentaose + Phosphate <=> D-Glucose 1-phosphate + Maltotetraose  (cytosol)
   Genes: k141_301_75
   Rhea 29647, 29648; MetaNetX MNXR101632

66. Maltodextrin phosphorylase (maltoheptaose), EC 2.4.1.1
   Maltoheptaose + Phosphate <=> D-Glucose 1-phosphate + Maltohexaose  (cytosol)
   Genes: k141_301_75
   MetaNetX MNXR101634

67. Phosphoglucomutase, EC 5.4.2.2, 5.4.2.5, 5.4.2.8
   D-Glucose 1-phosphate <=> D-Glucose 6-phosphate  (cytosol)
   Genes: k141_131_44 or k141_132_63 or k141_141_34 or k141_288_42 or k141_301_169 or k141_310_51 or k141_43_47
   KEGG R08639; MetaNetX MNXR102548

68. Alpha,alpha-trehalose-phosphate synthase (UDP-forming), EC 2.4.1.15
   D-Glucose 6-phosphate + UDPglucose => H+ + Alpha,alpha'-Trehalose 6-phosphate + UDP  (cytosol)
   Genes: k141_177_76
   Rhea 18889, 18890; KEGG R00836, R06043; MetaNetX MNXR143415

69. Trehalose-6-phosphate hydrolase, EC 3.2.1.122, 3.2.1.93
   H2O + Alpha,alpha'-Trehalose 6-phosphate => D-Glucose 6-phosphate + D-Glucose  (cytosol)
   Genes: k141_273_12
   Rhea 23008, 23009; KEGG R00837, R06113; MetaNetX MNXR104925

70. Trehalose-phosphatase, EC 3.1.3.12
   H2O + Alpha,alpha'-Trehalose 6-phosphate => Phosphate + Trehalose  (cytosol)
   Genes: k141_132_62 or k141_177_76 or k141_177_77 or k141_267_20
   Rhea 23420, 23421; KEGG R02778, R06228; MetaNetX MNXR104926

71. Maltose trehalose isomerase, EC 5.4.99.16
   Trehalose <=> Maltose  (cytosol)
   Genes: k141_118_5 or k141_273_12
   Rhea 15145, 15146; KEGG R01557, R06218; MetaNetX MNXR101757

72. Amylomaltase (maltotriose), EC 2.4.1.25
   Maltose + Maltotriose => D-Glucose + Maltotetraose  (cytosol)
   Genes: k141_301_74
   MetaNetX MNXR95800

73. Amylomaltase (maltotetraose), EC 2.4.1.25
   Maltose + Maltotetraose => D-Glucose + Maltopentaose  (cytosol)
   Genes: k141_301_74
   MetaNetX MNXR95801

74. Maltodextrin glucosidase (maltopentaose), EC 3.2.1.20, 3.2.1.74
   H2O + Maltopentaose => D-Glucose + Maltotetraose  (cytosol)
   Genes: k141_210_13 or k141_273_12 or k141_311_108
   MetaNetX MNXR101621

75. Maltodextrin glucosidase (maltotetraose)
   H2O + Maltotetraose => D-Glucose + Maltotriose  (cytosol)
   Genes: k141_210_13 or k141_273_12 or k141_311_108
   MetaNetX MNXR101620

76. Maltodextrin glucosidase (maltotriose), EC 3.2.1.20
   H2O + Maltotriose => D-Glucose + Maltose  (cytosol)
   Genes: k141_210_13 or k141_273_12 or k141_311_108
   MetaNetX MNXR101619

77. Alpha,alpha-trehalase, EC 3.2.1.28
   H2O + Trehalose => 2 D-Glucose  (cytosol)
   Genes: k141_105_19 or k141_212_3
   Rhea 20868, 20869; KEGG R00010, R06103; MetaNetX MNXR95163

78. TREP
   Phosphate + Trehalose => D-Glucose 1-phosphate + D-Glucose  (cytosol)
   Genes: k141_132_62

79. UDPglucose--hexose-1-phosphate uridylyltransferase, EC 2.7.7.12
   Alpha-D-Galactose 1-phosphate + UDPglucose <=> D-Glucose 1-phosphate + UDPgalactose  (cytosol)
   Genes: k141_311_45
   Rhea 13989, 13990; KEGG R00955; MetaNetX MNXR143436

80. UDPglucose 4-epimerase, EC 5.1.3.2
   UDPglucose <=> UDPgalactose  (cytosol)
   Genes: k141_131_51 or k141_310_45 or k141_311_46
   Rhea 22168, 22169; KEGG R00291; MetaNetX MNXR143428

81. Alpha-amylase (periplasm)
   1,4-alpha-D-glucan => Maltohexaose  (periplasm)
   Genes: k141_118_5
   MetaNetX MNXR95153

82. Arbutin 6-phosphate glucohydrolase, EC 3.2.1.86
   Arbutin 6-phosphate + H2O => D-Glucose 6-phosphate + Hydroquinone  (cytosol)
   Genes: k141_141_56 or k141_194_42 or k141_295_25 or k141_51_24 or (k141_194_42 and k141_51_24)
   MetaNetX MNXR95165

83. N-acetylmuramate 6-phosphate hydrolase, EC 4.2.1.126
   N-acetylmuramate 6-phosphate + H2O => N-Acetyl-D-glucosamine 6-phosphate + D-Lactate  (cytosol)
   Genes: k141_296_25
   Rhea 26410, 26411; KEGG R08555; MetaNetX MNXR95273

84. N-acetylglucosamine-6-phosphate deacetylase, EC 3.5.1.25
   N-Acetyl-D-glucosamine 6-phosphate + H2O => Acetate + D-Glucosamine 6-phosphate  (cytosol)
   Genes: k141_267_39 or k141_288_31
   Rhea 22936, 22937; KEGG R02059; MetaNetX MNXR95528

85. Glucosamine-6-phosphate deaminase, EC 3.5.99.6
   D-Glucosamine 6-phosphate + H2O => D-Fructose 6-phosphate + Ammonium  (cytosol)
   Genes: k141_288_32 or k141_43_76
   KEGG R00765; MetaNetX MNXR99905

86. N-acetylmannosamine 6-phosphate epimerase, EC 5.1.3.9
   N-Acetyl-D-mannosamine 6-phosphate <=> N-Acetyl-D-glucosamine 6-phosphate  (cytosol)
   Genes: k141_43_5
   Rhea 25257, 25258; KEGG R02087; MetaNetX MNXR95804

87. N-Acetylneuraminate lyase, EC 4.1.3.3
   N-Acetylneuraminate => N-Acetyl-D-mannosamine + Pyruvate  (cytosol)
   Genes: k141_43_3
   Rhea 23296, 23297; KEGG R01811; MetaNetX MNXR95296

88. N-acetyl-D-mannosamine kinase, EC 2.7.1.60
   N-Acetyl-D-mannosamine + ATP => N-Acetyl-D-mannosamine 6-phosphate + ADP + H+  (cytosol)
   Genes: k141_43_6
   Rhea 25253, 25254; KEGG R02705; MetaNetX MNXR95805

89. Adenosine hydrolase, EC 3.2.2.1, 3.2.2.7, 3.2.2.8
   Adenosine + H2O => Adenine + D-Ribose  (cytosol)
   Genes: k141_189_24 or k141_288_15
   Rhea 18669, 18670; KEGG R01245; MetaNetX MNXR95459

90. Ribokinase, EC 2.7.1.15
   ATP + D-Ribose => ADP + H+ + Alpha-D-Ribose 5-phosphate  (cytosol)
   Genes: k141_252_26 or k141_80_6
   MetaNetX MNXR103431

91. Phosphopentomutase, EC 5.4.2.2, 5.4.2.7
   Alpha-D-Ribose 1-phosphate <=> Alpha-D-Ribose 5-phosphate  (cytosol)
   Genes: k141_131_44 or k141_301_37 or k141_43_47 or k141_89_29
   MetaNetX MNXR103115

92. Ribose 5-phosphate phosphatase
   H2O + Alpha-D-Ribose 5-phosphate => Phosphate + D-Ribose  (cytosol)
   Genes: k141_141_34 or k141_231_12 or k141_288_29 or k141_311_112 or k141_61_17
   MetaNetX MNXR103410

93. Alcohol dehydrogenase (butanol), EC 1.1.1.-
   Butanol + NAD+ <=> Butanal + H+ + NADH  (cytosol)
   Genes: k141_118_28 or k141_317_13
   Rhea 33199, 33200; KEGG R03544; MetaNetX MNXR95728

94. Aldehyde dehydrogenase (butanal, NAD)
   Butanal + H2O + NAD+ => Butyrate (n-C4:0) + 2 H+ + NADH  (cytosol)
   Genes: k141_132_51
   MetaNetX MNXR95755

95. Acetyl-CoA:butyrate-CoA transferase, EC 2.8.3.8
   Acetyl-CoA + Butyrate (n-C4:0) => Acetate + Butanoyl-CoA  (cytosol)
   Genes: k141_136_31 and k141_136_32
   MetaNetX MNXR96217

96. Aldehyde dehydrogenase (phenylacetaldehyde, NAD), EC 1.2.1.39, 1.2.1.5
   H2O + NAD+ + Phenylacetaldehyde <=> 2 H+ + NADH + Phenylacetic acid  (cytosol)
   Genes: k141_118_26 or k141_132_51 or k141_138_12 or k141_72_33
   Rhea 21392, 21393; KEGG R02536; MetaNetX MNXR95743

97. Aldehyde dehydrogenase (propanal, NADP)
   H2O + NADP+ + Propanal => 2 H+ + NADPH + Propionate (n-C3:0)  (cytosol)
   Genes: k141_118_26 or k141_121_23 or k141_246_13
   MetaNetX MNXR95754

98. Allose kinase, EC 2.7.1.55
   D-Allose + ATP => ADP + D-Allose 6-phosphate + H+  (cytosol)
   Genes: k141_45_117
   KEGG R03576; MetaNetX MNXR95765

99. Allose 6-phosphate isomerase, EC 5.3.1.6
   D-Allose 6-phosphate <=> Allulose 6-phosphate  (cytosol)
   Genes: k141_45_110
   Rhea 28430, 28431; KEGG R09030; MetaNetX MNXR95766

100. Allantoate amidohydrolase, EC 3.5.3.9
   Allantoate + 2 H2O + 2 H+ => CO2 + 2 Ammonium + (-)-Ureidoglycolate  (cytosol)
   Genes: k141_219_17 or k141_219_18
   Rhea 32279, 32280; MetaNetX MNXR95768

101. Altronate hydrolase, EC 4.2.1.7
   D-Altronate => 2-Dehydro-3-deoxy-D-gluconate + H2O  (cytosol)
   Genes: k141_284_7
   Rhea 15957, 15958; KEGG R01540; MetaNetX MNXR138045

102. 2-dehydro-3-deoxygluconokinase, EC 2.7.1.178, 2.7.1.45
   2-Dehydro-3-deoxy-D-gluconate + ATP => 2-Dehydro-3-deoxy-D-gluconate 6-phosphate + ADP + H+  (cytosol)
   Genes: k141_167_9 or k141_314_6 or k141_80_6
   Rhea 14797, 14798; KEGG R01541; MetaNetX MNXR138209

103. L-fucose isomerase, EC 5.3.1.3
   D Arabinose <=> D-Ribulose  (cytosol)
   Genes: k141_304_74
   Rhea 13849, 13850; KEGG R01577; MetaNetX MNXR95909

104. L-arabinose isomerase, EC 5.3.1.4, 5.3.1.5
   L-Arabinose <=> L-Ribulose  (cytosol)
   Genes: k141_189_56
   MetaNetX MNXR95922

105. L-ribulokinase (L-ribulose), EC 2.7.1.16
   ATP + L-Ribulose => ADP + H+ + L-Ribulose 5-phosphate  (cytosol)
   Genes: k141_189_57 or k141_304_73
   Rhea 22072, 22073; KEGG R02439; MetaNetX MNXR103433